GCF_012271835.1 (pascalaldo/bigg_models_data): Amino Acid Metabolism
Organism: an organism or community that the file does not name
29 reactions and 6 genes.
The model file names no subsystems; reactions are grouped by the subsystem or pathway that their identifiers have in BiGG, VMH, KEGG or MetaCyc, so a group may be only a fragment of its pathway.

reaction | equation | compartment | EC | gene rule | PMID
AMPEP1: Aminopeptidase | Gly asn L + H2O <=> L-Asparagine + Glycine | cytosol | - | CLOINNGCF_012271835_13120 | -
AMPEP10: Aminopeptidase | Gly asp L + H2O <=> L-Aspartate + Glycine | cytosol | - | CLOINNGCF_012271835_13120 | -
AMPEP13: Aminopeptidase | Ala L asp L + H2O <=> L-Alanine + L-Aspartate | cytosol | - | CLOINNGCF_012271835_13120 | -
ALAD_L: L-alanine dehydrogenase | L-Alanine + H2O + NAD+ => H+ + NADH + Ammonium + Pyruvate | cytosol | 1.4.1.1 | CLOINNGCF_012271835_08265 | -
AMPEP12: Aminopeptidase | Ala-Gln + H2O <=> L-Alanine + L-Glutamine | cytosol | - | CLOINNGCF_012271835_13120 | -
AMPEP14: Aminopeptidase | H2O + H+ + Met L ala L C8H16N2O3S <=> L-Alanine + L-Methionine | cytosol | - | CLOINNGCF_012271835_13120 | -
AMPEP2: Aminopeptidase | Ala-L-Thr-L + H2O <=> L-Alanine + L-Threonine | cytosol | - | CLOINNGCF_012271835_13120 | -
AMPEP4: Aminopeptidase | L-alanylglycine + H2O <=> L-Alanine + Glycine | cytosol | - | CLOINNGCF_012271835_13120 | -
AMPEP5: Aminopeptidase | Ala L glu L + H2O <=> L-Alanine + L-Glutamate | cytosol | - | CLOINNGCF_012271835_13120 | -
AMPEP6: Aminopeptidase | Ala-Leu + H2O <=> L-Alanine + L-Leucine | cytosol | - | CLOINNGCF_012271835_13120 | -
AMPEP7: Aminopeptidase | Ala-His + H2O <=> L-Alanine + L-Histidine | cytosol | - | CLOINNGCF_012271835_13120 | -
GLYLEUAP: Gly-Leu aminopeptidase | Gly-Leu + H2O <=> Glycine + L-Leucine + H+ | cytosol | - | CLOINNGCF_012271835_13120 | -
AMPEP3: Aminopeptidase | Gly-Gln + H2O <=> L-Glutamine + Glycine | cytosol | - | CLOINNGCF_012271835_13120 | -
CBPS_1: Carbamoyl-phosphate synthase (glutamine-hydrolysing) | 2 ATP + L-Glutamine + H2O + Bicarbonate => 2 ADP + Carbamoyl phosphate + L-Glutamate + 2 H+ + Phosphate | cytosol | - | CLOINNGCF_012271835_12250 and CLOINNGCF_012271835_12255 | -
AMPEP8: Aminopeptidase | Gly glu L + H2O <=> L-Glutamate + Glycine | cytosol | - | CLOINNGCF_012271835_13120 | -
ORNTAC: Ornithine transacetylase | N2-Acetyl-L-ornithine + L-Glutamate <=> N-Acetyl-L-glutamate + Ornithine | cytosol | 2.3.1.35 | CLOINNGCF_012271835_11940 | -
AMPEP9: Aminopeptidase | Gly-Met + H2O <=> Glycine + L-Methionine | cytosol | - | CLOINNGCF_012271835_13120 | -
GLYCYSAP: Gly-Cys aminopeptidase | Gly-Cys + H2O <=> L-Cysteine + Glycine + H+ | cytosol | - | CLOINNGCF_012271835_13120 | -
GLYPHEAP: Gly-Phe aminopeptidase | Gly-Phe + H2O <=> Glycine + L-Phenylalanine + H+ | cytosol | - | CLOINNGCF_012271835_13120 | -
GLYTYRAP: Gly-Try aminopeptidase | Gly-Tyr + H2O <=> Glycine + L-Tyrosine + H+ | cytosol | - | CLOINNGCF_012271835_13120 | -
PLPS_1: Pyridoxal-5-phosphate synthase | Glyceraldehyde 3-phosphate + L-Glutamine + D-Ribulose 5-phosphate => L-Glutamate + 3 H2O + H+ + Phosphate + Pyridoxal 5'-phosphate | cytosol | - | - | -
PTHRP: Phospho-threonine phosphatase | H2O + L-Threonine O-3-phosphate <=> Phosphate + L-Threonine | cytosol | - | CLOINNGCF_012271835_07825 | -
LASP2OA: L-Aspartate 2-oxoglutarate aminotransferase | L-Arogenate + Oxaloacetate <=> L-Aspartate + Prephenate + H+ | cytosol | - | - | -
AMPEP11: Aminopeptidase | Gly pro L C7H12N2O3 + H2O => Glycine + H+ + L-Proline | cytosol | - | CLOINNGCF_012271835_13120 | -
AMPEP15: Aminopeptidase | H2O + Proline-histidine-glutamine tripeptide => L-Glutamate + L-Histidine + L-Proline | cytosol | - | CLOINNGCF_012271835_13120 | -
AMPEP16: Aminopeptidase | H2O + Lysine-glutamine-glycine tripeptide => L-Glutamate + Glycine + L-Lysine | cytosol | - | CLOINNGCF_012271835_13120 | -
AMPEP17: Aminopeptidase | Glycine-glycine-glutamine tripeptide + H2O => L-Glutamine + 2 Glycine | cytosol | - | CLOINNGCF_012271835_13120 | -
AMPEP18: Aminopeptidase | H2O + Serine-glutamine-glycine tripeptide => L-Glutamate + Glycine + L-Serine | cytosol | - | CLOINNGCF_012271835_13120 | -
SHKK_1: Shikimate kinase | ATP + Shikimate => ADP + Shikimate 5-phosphate + H+ | cytosol | - | - | -

Genes: CLOINNGCF_012271835_08265, CLOINNGCF_012271835_13120, CLOINNGCF_012271835_12250, CLOINNGCF_012271835_12255, CLOINNGCF_012271835_11940, CLOINNGCF_012271835_07825